Pentose phosphate pathway in Streptococcus pneumoniae BS397
Subsystem of AGORA2 Streptococcus pneumoniae BS397, a genome-scale metabolic model of Streptococcus pneumoniae BS397, version 2.01. It holds 18 reactions and 16 genes.

1. 2-dehydro-3-deoxy-D-gluconate-6-phosphate, EC 4.1.2.14
   2-Dehydro-3-deoxy-D-gluconate 6-phosphate <=> Glyceraldehyde 3-phosphate + Pyruvate  (cytosol)
   Genes: 512767.4.361_1.peg

2. 2-Deoxy-D-ribose-5-phosphate acetaldehyde-lyase, EC 4.1.2.4
   2-deoxy-D-ribose 5-phosphate(2-) <=> Acetaldehyde + Glyceraldehyde 3-phosphate  (cytosol)
   Genes: CGSSPBS397_RS17310

3. Transketolase, EC 2.2.1.1
   alpha-D-Ribose 5-phosphate + D-xylulose 5-phosphate(2-) <=> Glyceraldehyde 3-phosphate + Sedoheptulose 7-phosphate  (cytosol)
   Genes: 512767.4.1424_43.peg or 512767.4.1425_44.peg or 512767.4.2090_42.peg

4. Transketolase, EC 2.2.1.1
   D-Erythrose 4-phosphate + D-xylulose 5-phosphate(2-) <=> D-Fructose 6-phosphate + Glyceraldehyde 3-phosphate  (cytosol)
   Genes: 512767.4.1424_43.peg or 512767.4.1425_44.peg or 512767.4.2090_42.peg

5. ATPSedoheptulose 7-phosphate 1-phosphotransferase, EC 2.7.1.11
   ATP + Sedoheptulose 7-phosphate => ADP + H+ + Sedoheptulose 1,7-bisphosphate  (cytosol)
   Genes: CGSSPBS397_RS19415

6. Sedoheptulose 1,7-bisphosphate D-glyceraldehyde-3-phosphate-lyase, EC 4.1.2.13
   Sedoheptulose 1,7-bisphosphate <=> Dihydroxyacetone phosphate + D-Erythrose 4-phosphate  (cytosol)
   Genes: CGSSPBS397_RS16265

7. beta-D-Glucose-6-phosphateNADP+ 1-oxoreductase, EC 1.1.1.49
   beta-D-glucose 6-phosphate + NADP+ <=> 6-phospho-D-glucono-1,5-lactone + H+ + NADPH  (cytosol)
   Genes: 512767.4.1113_46.peg

8. 6-Phosphogluconolactonase, EC 3.1.1.31
   6-phospho-D-glucono-1,5-lactone + H2O => 6-Phospho-D-gluconate + H+  (cytosol)
   Genes: 512767.4.1354_32.peg

9. Phosphogluconate Dehydrogenase, EC 1.1.1.351, 1.1.1.44
   6-Phospho-D-gluconate + NADP+ => CO2 + NADPH + D-ribulose 5-phosphate(2-)  (cytosol)
   Genes: 512767.4.399_18.peg

10. Ribulose 5-Phosphate 3-Epimerase, EC 5.1.3.1
   D-ribulose 5-phosphate(2-) <=> D-xylulose 5-phosphate(2-)  (cytosol)
   Genes: CGSSPBS397_RS21750

11. Ribose-5-Phosphate Isomerase, EC 5.3.1.6
   alpha-D-Ribose 5-phosphate <=> D-ribulose 5-phosphate(2-)  (cytosol)
   Genes: CGSSPBS397_RS17255

12. glucose 6-phosphate dehydrogenase
   D-Glucose 6-phosphate + NADP+ => 6-phospho-D-glucono-1,5-lactone + H+ + NADPH  (cytosol)
   Genes: 512767.4.1113_46.peg

13. Phosphopentomutase, EC 5.4.2.-, 5.4.2.2, 5.4.2.7
   alpha-D-Ribose 1-phosphate <=> alpha-D-Ribose 5-phosphate  (cytosol)
   Genes: CGSSPBS397_RS17260

14. Phosphoribosylpyrophosphate Synthetase, EC 2.7.6.1
   ATP + alpha-D-Ribose 5-phosphate <=> AMP + H+ + 5-Phospho-alpha-D-ribose 1-diphosphate  (cytosol)
   Genes: CGSSPBS397_RS12600 or CGSSPBS397_RS20625

15. L-ribulokinase (L-ribulose), EC 2.7.1.16
   ATP + L-Ribulose => ADP + H+ + L-Ribulose 5-phosphate  (cytosol)

16. Xylitol Dehydrogenase (D-Xyulose-Forming), EC 1.1.1.9
   NAD+ + xylitol <=> H+ + NADH + D-xylulose  (cytosol)
   Genes: CGSSPBS397_RS17670

17. Xylulokinase, EC 2.7.1.17
   ATP + D-xylulose => ADP + H+ + D-xylulose 5-phosphate(2-)  (cytosol)

18. 2-Deoxy-D-Ribose 1-Phosphate 1, 5-Phosphomutase Ec:5.4.2.7
   2-Deoxy-D-ribose 1-phosphate <=> 2-deoxy-D-ribose 5-phosphate(2-)  (cytosol)
   Genes: CGSSPBS397_RS17260